Citric acid cycle in Clostridium bifermentans ATCC 19299
Subsystem of AGORA2 Clostridium bifermentans ATCC 19299, a genome-scale metabolic model of Clostridium bifermentans ATCC 19299, version 2.01. It holds 15 reactions and 14 genes.

1. 2-oxoglutarate synthase (rev) (OOR2r), EC 1.2.7.3
   CO2 + Reduced ferredoxin + Succinyl-CoA <=> 2-Oxoglutarate + CoA + Oxidized ferredoxin + H+  (cytosol)
   Genes: (g.208271.CDS.672 or g.208271.CDS.2227) or (g.208271.CDS.962 or g.208271.CDS.2826) or (g.208271.CDS.2358 or g.208271.CDS.162) or (g.208271.CDS.913 or g.208271.CDS.2511)

2. pyruvate carboxylase (PC), EC 6.4.1.1
   ATP + Bicarbonate + Pyruvate => ADP + H+ + Oxaloacetate + phosphate  (cytosol)
   Genes: g.208271.CDS.1960

3. citrate synthase (CS), EC 2.3.3.1, 2.3.3.16, 2.3.3.3
   Acetyl-CoA + H2O + Oxaloacetate => Citrate + CoA + H+  (cytosol)

4. Aconitase (ACONT), EC 4.2.1.3
   Citrate <=> Isocitrate  (cytosol)

5. Isocitrate Dehydrogenase (NADP) (ICDHy), EC 1.1.1.42
   Isocitrate + NADP+ => 2-Oxoglutarate + CO2 + NADPH  (cytosol)

6. Malate Dehydrogenase (MDH), EC 1.1.1.299, 1.1.1.37
   L-malate + NAD+ <=> H+ + NADH + Oxaloacetate  (cytosol)

7. ITP oxaloacetate carboxy lyase adding ITP phosphoenolpyruvate forming, irreversible (OAACLi)
   ITP(3-) + Oxaloacetate => CO2 + IDP(3-) + Phosphoenolpyruvate  (cytosol)
   Genes: g.208271.CDS.2829

8. phosphoenolpyruvate carboxykinase (PPCKr), EC 4.1.1.49
   ATP + Oxaloacetate <=> ADP + CO2 + Phosphoenolpyruvate  (cytosol)
   Genes: g.208271.CDS.3221

9. succinate dehyrdogenase (SUCD4), EC 1.3.99.1
   FADH2 + Ubiquinone-8 <=> FAD + Ubiquinol-8  (cytosol)

10. fumarate reductase (FRD2), EC 1.3.99.1
   Fumarate + Menaquinol 8 => Menaquinone 8 + Succinate  (cytosol)
   Genes: unknown genes and g.208271.CDS.2213 and unknown genes

11. succinate dehydrogenase (SUCD1), EC 1.3.5.2
   FAD + Succinate <=> FADH2 + Fumarate  (cytosol)
   Genes: g.208271.CDS.2213

12. fumarate reductase (FRD3), EC 1.3.99.1
   2-Demethylmenaquinol 8 + Fumarate => 2-Demethylmenaquinone 8 + Succinate  (cytosol)
   Genes: g.208271.CDS.2213 and unknown genes

13. succinate dehydrogenase (irreversible) (SUCDi), EC 1.3.5.2
   Ubiquinone-8 + Succinate => Fumarate + Ubiquinol-8  (cytosol)
   Genes: unknown genes and g.208271.CDS.2213 and unknown genes

14. fumarate reductase (FRD7), EC 1.3.99.1
   Fumarate + Ubiquinol-8 => Ubiquinone-8 + Succinate  (cytosol)

15. Fumarase (FUM), EC 4.2.1.2
   Fumarate + H2O <=> L-malate  (cytosol)
   Genes: g.208271.CDS.236 or g.208271.CDS.141